One subsystem of AGORA2 Staphylococcus aureus subsp aureus C160, a genome-scale metabolic model of Staphylococcus aureus subsp aureus C160, version 2.01: 13 reactions and 16 genes.

reaction | equation | compartment | EC | gene rule | PMID
N-Acetylneuraminate lyase | N-acetylneuraminate → N-acetyl-D-mannosamine + Pyruvate | cytosol | 4.1.3.3 | SFAG_RS09600 | -
N-Acetyl-D-Mannosamine Kinase | N-acetyl-D-mannosamine + ATP → N-acetyl-D-mannosamine 6-phosphate(2-) + ADP + H+ | cytosol | 2.7.1.60 | SFAG_RS09605 | -
N-acetylmannosamine 6-phosphate epimerase | N-acetyl-D-mannosamine 6-phosphate(2-) ⇌ N-acetyl-D-glucosamine 6-phosphate(2-) | cytosol | 5.1.3.9 | SFAG_RS09615 | -
N-Acetylglucosamine-6-Phosphate Deacetylase | N-acetyl-D-glucosamine 6-phosphate(2-) + H2O → Acetate + D-Glucosamine 6-phosphate | cytosol | 3.5.1.25 | SFAG_RS11635 | -
Glucosamine-6-Phosphate Deaminase | D-Glucosamine 6-phosphate + H2O → D-Fructose 6-phosphate + Ammonium | cytosol | 3.5.99.6 | SFAG_RS10850 | -
Glutamine-Fructose-6-Phosphate Transaminase | D-Fructose 6-phosphate + L-glutamine → D-Glucosamine 6-phosphate + L-glutamate | cytosol | 2.6.1.16 | 585150.3.2783.peg | -
UDP-N-acetyl-D-glucosamine 2-epimerase (Hydrolysis) | H2O + UDP-N-acetyl-alpha-D-glucosamine(2-) ⇌ N-acetyl-D-mannosamine + H+ + UDP | cytosol | 3.2.1.183, 5.1.3.14, 5.1.3.7 | SFAG_RS08905 or SFAG_RS08860 or SFAG_RS18660 | -
UDP-N-Acetylglucosamine Diphosphorylase | N-Acetyl-D-glucosamine 1-phosphate + H+ + UTP → Diphosphate + UDP-N-acetyl-alpha-D-glucosamine(2-) | cytosol | 2.7.7.23 | 585150.3.1047_5_4.peg | -
UDP-N-acetylglucosamine 2-epimerase | UDP-N-acetyl-alpha-D-glucosamine(2-) ⇌ UDP-N-acetyl-D-mannosamine | cytosol | 5.1.3.14 | SFAG_RS08905 or SFAG_RS08860 or SFAG_RS18660 | -
beta-1,4-N-acetylmannosaminyltransferase | UDP-N-acetyl-D-mannosamine + Undecaprenyl diphospho N-acetyl-glucosamine ⇌ N-Acetyl-beta-D-mannosaminyl-1,4-N-acetyl-D- glucosaminyldiphosphoundecaprenol + H+ + UDP | cytosol | 2.4.1.187 | SFAG_RS11180 | -
UDP-N-acetyl-D-mannosamine oxidoreductase | H2O + 2 NAD+ + UDP-N-acetyl-D-mannosamine → 3 H+ + 2 NADH + UDP-N-acetyl-D-mannosaminouronate | cytosol | 1.1.1.336 | SFAG_RS08900 | -
UDP-N-Acetylglucosamine 4-Epimerase | UDP-N-acetyl-alpha-D-glucosamine(2-) ⇌ UDP-N-acetyl-D-galactosamine(2-) | cytosol | 5.1.3.7 | SFAG_RS08895 or SFAG_RS08720 | -
UDP-N-acetylglucosamine 1-carboxyvinyltransferase (EC 2.5.1.7) | Phosphoenolpyruvate + UDP-N-acetyl-alpha-D-glucosamine(2-) ⇌ phosphate + UDP-N-acetyl-3-O-(1-carboxyvinyl)-D-glucosamine | cytosol | 2.5.1.7 | SFAG_RS18605 or SFAG_RS18730 | -

Genes: SFAG_RS09600, SFAG_RS11635, SFAG_RS09615, SFAG_RS09605, SFAG_RS10850, 585150.3.2783.peg, SFAG_RS11180, SFAG_RS08900, SFAG_RS08905, SFAG_RS08860, SFAG_RS18660, SFAG_RS08895, SFAG_RS08720, SFAG_RS18605, SFAG_RS18730, 585150.3.1047_5_4.peg

Subsystem: Aminosugar metabolism